One subsystem of MethanothrixSoehngeniiGP6.mdl (vicru93/Community-scale-metabolic-modelling-in-AD), a genome-scale metabolic model of an organism or community that the file does not name: 15 reactions and 22 genes.
The model file names no subsystems; reactions are grouped by the subsystem or pathway that their identifiers have in BiGG, VMH, KEGG or MetaCyc, so a group may be only a fragment of its pathway.

1. (R)-2,3-Dihydroxy-3-methylpentanoate:NADP+ oxidoreductase (isomerizing), EC 1.1.1.86
   NADP + 2,3-Dihydroxy-3-methylvalerate <-> NADPH + H+ + (R)-3-Hydroxy-3-methyl-2-oxopentanoate  (cytosol)
   Genes: MethanothrixSoehngeniiGP6.CDS.398 or (MethanothrixSoehngeniiGP6.CDS.398 and MethanothrixSoehngeniiGP6.CDS.398_mRNA)

2. (S)-2-Aceto-2-hydroxybutanoate:NADP+ oxidoreductase (isomerizing), EC 1.1.1.86, 5.4.99.3
   2-Aceto-2-hydroxybutanoate <-> (R)-3-Hydroxy-3-methyl-2-oxopentanoate  (cytosol)
   Genes: MethanothrixSoehngeniiGP6.CDS.398 or (MethanothrixSoehngeniiGP6.CDS.398 and MethanothrixSoehngeniiGP6.CDS.398_mRNA)

3. L-Valine:pyruvate aminotransferase, EC 2.6.1.66
   Pyruvate + L-Valine <-> L-Alanine + 3-Methyl-2-oxobutanoate  (cytosol)
   Genes: MethanothrixSoehngeniiGP6.CDS.2189_mRNA and MethanothrixSoehngeniiGP6.CDS.2189

4. acetyl-CoA:3-methyl-2-oxobutanoate C-acetyltransferase (thioester-hydrolysing, carboxymethyl-forming), EC 2.3.3.13, 4.1.3.12
   H2O + Acetyl-CoA + 3-Methyl-2-oxobutanoate -> CoA + H+ + 2-Isopropylmalate  (cytosol)
   Genes: MethanothrixSoehngeniiGP6.CDS.2382 and MethanothrixSoehngeniiGP6.CDS.2382_mRNA

5. 2-Isopropylmalate hydro-lyase, EC 4.2.1.33
   2-Isopropylmalate <-> H2O + 2-Isopropylmaleate  (cytosol)
   Genes: (MethanothrixSoehngeniiGP6.CDS.1847 and MethanothrixSoehngeniiGP6.CDS.1847_mRNA and MethanothrixSoehngeniiGP6.CDS.1222 and MethanothrixSoehngeniiGP6.CDS.1222_mRNA) or (MethanothrixSoehngeniiGP6.CDS.1269_mRNA and MethanothrixSoehngeniiGP6.CDS.1269)

6. 3-Isopropylmalate hydro-lyase, EC 4.2.1.33
   3-Isopropylmalate <-> H2O + 2-Isopropylmaleate  (cytosol)
   Genes: MethanothrixSoehngeniiGP6.CDS.1222 and MethanothrixSoehngeniiGP6.CDS.1269_mRNA and MethanothrixSoehngeniiGP6.CDS.1269 and MethanothrixSoehngeniiGP6.CDS.1847 and MethanothrixSoehngeniiGP6.CDS.1847_mRNA and MethanothrixSoehngeniiGP6.CDS.1222_mRNA

7. 3-Isopropylmalate:NAD+ oxidoreductase, EC 1.1.1.85
   NAD + 3-Isopropylmalate <-> NADH + H+ + 2-isopropyl-3-oxosuccinate  (cytosol)
   Genes: MethanothrixSoehngeniiGP6.CDS.1223 and MethanothrixSoehngeniiGP6.CDS.1223_mRNA

8. 2-Oxo-4-methyl-3-carboxypentanoate decarboxylation
   H+ + 2-isopropyl-3-oxosuccinate -> CO2 + 4MOP  (cytosol)

9. (R)-2,3-Dihydroxy-3-methylpentanoate hydro-lyase, EC 4.2.1.9
   2,3-Dihydroxy-3-methylvalerate -> H2O + 3MOP  (cytosol)
   Genes: MethanothrixSoehngeniiGP6.CDS.1107_mRNA and MethanothrixSoehngeniiGP6.CDS.1107

10. (2R,3S)-3-methylmalate:NAD+ oxidoreductase, EC 1.1.1.85
   NADH + CO2 + 2-Oxobutyrate <-> NAD + D-erythro-3-Methylmalate  (cytosol)
   Genes: MethanothrixSoehngeniiGP6.CDS.1223 and MethanothrixSoehngeniiGP6.CDS.1223_mRNA

11. (R)-2,3-Dihydroxy-3-methylbutanoate:NADP+ oxidoreductase (isomerizing), EC 1.1.1.86
   NADP + 2,3-Dihydroxy-isovalerate <-> NADPH + H+ + 2-Oxo-3-hydroxyisovalerate  (cytosol)
   Genes: MethanothrixSoehngeniiGP6.CDS.398 or (MethanothrixSoehngeniiGP6.CDS.398 and MethanothrixSoehngeniiGP6.CDS.398_mRNA)

12. rxn05109, EC 2.3.1.182
   H2O + Pyruvate + Acetyl-CoA -> CoA + H+ + D-Citramalate  (cytosol)
   Genes: MethanothrixSoehngeniiGP6.CDS.395 and MethanothrixSoehngeniiGP6.CDS.395_mRNA

13. pyruvate:2-oxobutanoate acetaldehydetransferase (decarboxylating), EC 2.2.1.6
   Pyruvate + H+ + 2-Oxobutyrate -> CO2 + 2-Aceto-2-hydroxybutanoate  (cytosol)
   Genes: MethanothrixSoehngeniiGP6.CDS.396_mRNA and MethanothrixSoehngeniiGP6.CDS.397 and MethanothrixSoehngeniiGP6.CDS.396 and MethanothrixSoehngeniiGP6.CDS.397_mRNA

14. pyruvate:pyruvate acetaldehydetransferase (decarboxylating), EC 2.2.1.6, 4.1.3.18
   2 Pyruvate + H+ -> CO2 + (2S)-2-hydroxy-2-methyl-3-oxobutanoate  (cytosol)
   Genes: MethanothrixSoehngeniiGP6.CDS.396_mRNA and MethanothrixSoehngeniiGP6.CDS.397 and MethanothrixSoehngeniiGP6.CDS.396 and MethanothrixSoehngeniiGP6.CDS.397_mRNA

15. (R)-2,3-Dihydroxy-3-methylbutanoate hydro-lyase, EC 4.2.1.9
   (2R)-2,3-dihydroxy-3-methylbutanoate -> H2O + 3-Methyl-2-oxobutanoate  (cytosol)
   Genes: MethanothrixSoehngeniiGP6.CDS.1107_mRNA and MethanothrixSoehngeniiGP6.CDS.1107

Subsystem: Valine, leucine and isoleucine biosynthesis